One subsystem of AGORA2 Escherichia coli 2735000, a genome-scale metabolic model of Escherichia coli 2735000, version 2.01: 24 reactions and 41 genes.

1. Aminoacetone:Oxygen Oxidoreductase (Deaminating) (Flavin-Containing), EC 1.4.3.21, 1.4.3.4, 1.4.3.6
   ammonioacetone + H2O + O2 => Hydrogen peroxide + methylglyoxal + Ammonium  (cytosol)
   Genes: EC2735000_RS07870

2. O3-acetyl-L-serine:pyrazole 1-(2-amino-2-carboxyethyl)transferase
   O-Acetyl-L-serine + Pyrazole <=> Acetate + beta-Pyrazol-1-ylalanine + H+  (cytosol)
   Genes: WP_001505952.1

3. aspartate kinase, irreversible
   L-aspartate + ATP => 4-Phospho-L-aspartate + ADP  (cytosol)
   Genes: 1116008.3.4328.peg or 1116008.3.4404.peg or 1116008.3.4803.peg

4. aspartate-semialdehyde dehydrogenase, EC 1.2.1.11
   L-Aspartate 4-semialdehyde + NADP+ + phosphate <=> 4-Phospho-L-aspartate + H+ + NADPH  (cytosol)
   Genes: 1116008.3.2499_2.peg or 1116008.3.3748_2.peg

5. choline dehydrogenase, EC 1.1.1.-, 1.1.1.1
   Choline + NAD+ => betaine aldehyde + H+ + NADH  (cytosol)
   Genes: (EC2735000_RS01495 or WP_001159109.1) or (WP_000737340.1 or EC2735000_RS07125 or EC2735000_RS20215 or EC2735000_RS08330 or EC2735000_RS24060 or EC2735000_RS01590 or WP_001349988.1)

6. betaine-aldehyde dehydrogenase, EC 1.2.1.8
   betaine aldehyde + H2O + NAD+ => glycine betaine + 2 H+ + NADH  (cytosol)
   Genes: EC2735000_RS01500

7. betaine-aldehyde dehydrogenase, EC 1.2.1.8
   betaine aldehyde + H2O + NADP+ => glycine betaine + 2 H+ + NADPH  (cytosol)
   Genes: EC2735000_RS01500

8. homoserine dehydrogenase (NADH), EC 1.1.1.3
   L-homoserine + NAD+ <=> L-Aspartate 4-semialdehyde + H+ + NADH  (cytosol)
   Genes: 1116008.3.4328_1.peg or 1116008.3.4803_1.peg

9. homoserine dehydrogenase (NADPH), EC 1.1.1.3
   L-homoserine + NADP+ <=> L-Aspartate 4-semialdehyde + H+ + NADPH  (cytosol)
   Genes: 1116008.3.4328.peg or 1116008.3.4803.peg

10. homoserine kinase, EC 2.7.1.39
   ATP + L-homoserine => ADP + H+ + O-phosphonato-L-homoserine(2-)  (cytosol)
   Genes: 1116008.3.4804_6.peg

11. Threonine Synthase, EC 4.2.3.1
   H2O + O-phosphonato-L-homoserine(2-) => phosphate + L-threonine  (cytosol)
   Genes: 1116008.3.4805.peg

12. Threonine aldolase
   L-threonine => Acetaldehyde + Glycine  (cytosol)
   Genes: 1116008.3.945.peg

13. glycine-cleavage complex, EC 1.4.4.2
   Glycine + H+ + Lipoylprotein => S-Aminomethyldihydrolipoylprotein + CO2  (cytosol)
   Genes: EC2735000_RS15855

14. glycine cleavage complex, EC 2.1.2.10
   S-Aminomethyldihydrolipoylprotein + 5,6,7,8-Tetrahydrofolate => Dihydrolipolprotein + 5,10-Methylenetetrahydrofolate + Ammonium  (cytosol)
   Genes: (EC2735000_RS15860 and EC2735000_RS15865) or (EC2735000_RS13665 or WP_001028614.1)

15. glycine-cleavage complex, EC 1.8.1.4
   Dihydrolipolprotein + NAD+ => H+ + Lipoylprotein + NADH  (cytosol)
   Genes: EC2735000_RS00575 or (EC2735000_RS15855 and EC2735000_RS15860) or (unknown gene and EC2735000_RS15860 and unknown gene)

16. Glycine Hydroxymethyltransferase, Reversible, EC 2.1.2.1
   L-serine + 5,6,7,8-Tetrahydrofolate <=> Glycine + H2O + 5,10-Methylenetetrahydrofolate  (cytosol)
   Genes: 1116008.3.2706.peg

17. glycine C-acetyltransferase, EC 2.3.1.29
   Acetyl-CoA + Glycine <=> L-2-amino-3-oxobutanoic acid + CoA  (cytosol)
   Genes: 1116008.3.3321_5.peg or 1116008.3.3962_4.peg

18. L-threonine dehydrogenase, EC 1.1.1.103
   NAD+ + L-threonine => L-2-amino-3-oxobutanoic acid + H+ + NADH  (cytosol)
   Genes: 1116008.3.3961.peg

19. L-Threonine Deaminase, EC 4.3.1.19
   L-threonine => 2-Oxobutanoate + Ammonium  (cytosol)
   Genes: 1116008.3.3478_2.peg or 1116008.3.4115_3.peg

20. O-carbamoyl-L-serine ammonia-lyase (decarboxylating; pyruvate-forming)
   H2O + H+ + O-Carbamoyl-L-serine <=> CO2 + 2 Ammonium + Pyruvate  (cytosol)
   Genes: WP_001388499.1 or WP_000626410.1

21. 3-Phospho-D-glycerateNAD+ 2-oxidoreductase, EC 1.1.1.95
   3-Phospho-D-glycerate + NAD+ <=> 3-phosphonatooxypyruvate(3-) + H+ + NADH  (cytosol)
   Genes: 1116008.3.3092.peg

22. Phosphoserine Transaminase, EC 2.6.1.52
   3-phosphonatooxypyruvate(3-) + L-glutamate => 2-Oxoglutarate + O-Phospho-L-serine  (cytosol)
   Genes: 1116008.3.990_2.peg

23. Phosphoserine Phosphatase (L-Serine), EC 3.1.3.3
   H2O + O-Phospho-L-serine => phosphate + L-serine  (cytosol)
   Genes: 1116008.3.4786_4.peg

24. d_Serine deaminase, EC 4.3.1.18
   D-serine => Ammonium + Pyruvate  (cytosol)
   Genes: WP_000426433.1 or EC2735000_RS04180

Subsystem: Glycine, serine, alanine, and threonine metabolism